# Propanoate metabolism - Halorubrum sp. BOL3-1
KEGG pathway halb00640
Organism: Halorubrum sp. BOL3-1 (Prokaryotes > Archaea > Methanobacteriota > Halorubrum)
Genes are placed on KEGG's reference pathway by orthology. The organism may not use every step.
Class: Metabolism > Carbohydrate metabolism

## Propanoyl-CoA metabolism, propanoyl-CoA => succinyl-CoA (module M00741, complete in this genome)
Step 1: Propanoyl-CoA => (S)-Methylmalonyl-CoA. ATP + Propanoyl-CoA + HCO3- <=> ADP + Orthophosphate + (S)-Methylmalonyl-CoA (R01859, EC 6.4.1.3). Catalysed by acetyl-CoA/propionyl-CoA/long-chain acyl-CoA carboxylase, biotin carboxylase, biotin carboxyl carrier protein: EKH57_12375; acetyl-CoA/propionyl-CoA carboxylase carboxyl transferase subunit: EKH57_12350; acetyl-CoA/propionyl-CoA carboxylase, PccX subunit: EKH57_12355.
Step 2: (S)-Methylmalonyl-CoA <=> (R)-Methylmalonyl-CoA. (R)-Methylmalonyl-CoA <=> (S)-Methylmalonyl-CoA (R02765, EC 5.1.99.1). Catalysed by methylmalonyl-CoA/ethylmalonyl-CoA epimerase: mce (EKH57_04495).
Step 3: (R)-Methylmalonyl-CoA <=> Succinyl-CoA (R00833, EC 5.4.99.2). Catalysed by methylmalonyl-CoA mutase, N-terminal domain: EKH57_04485, EKH57_06900; methylmalonyl-CoA mutase, C-terminal domain: EKH57_09140.

## Further reactions
  Oxaloacetate + Propanoyl-CoA <=> 2-Methylcitrate. 2-Methylcitrate + CoA <=> Propanoyl-CoA + Oxaloacetate + H2O (R00931, EC 2.3.3.5). Catalysed by 2-methylcitrate synthase: EKH57_07695.
  Propanoyl-CoA <=> Propionyladenylate. Propionyladenylate + CoA <=> AMP + Propanoyl-CoA (R00926, EC 6.2.1.1). Catalysed by acetyl-CoA synthetase: EKH57_03345, acs (EKH57_03790), acs (EKH57_03805).
  Propionyladenylate <=> Propanoate. ATP + Propanoate <=> Diphosphate + Propionyladenylate (R01354, EC 6.2.1.1). Catalysed by acetyl-CoA synthetase: EKH57_03345, acs.
  Propanoate <=> Propanoyl-CoA. ATP + Propanoate + CoA <=> ADP + Orthophosphate + Propanoyl-CoA (R00920, EC 6.2.1.13). Catalysed by acetate---CoA ligase (ADP-forming): EKH57_09825.
  Propanoyl-CoA => 2-Oxobutanoate. 2 Oxidized ferredoxin + 2-Oxobutanoate + CoA <=> 2 Reduced ferredoxin + Propanoyl-CoA + CO2 + 2 H+ (R01199, EC 1.2.7.1). Catalysed by pyruvate ferredoxin oxidoreductase alpha subunit: EKH57_07485; pyruvate ferredoxin oxidoreductase beta subunit: EKH57_07490.
  Enzyme N6-(dihydrolipoyl)lysine => Enzyme N6-(lipoyl)lysine. Enzyme N6-(dihydrolipoyl)lysine + NAD+ <=> Enzyme N6-(lipoyl)lysine + NADH + H+ (R07618, EC 1.8.1.4). Catalysed by dihydrolipoyl dehydrogenase: lpdA (EKH57_10650).
  beta-Alanine <=> 3-Oxopropanoate. beta-Alanine + 2-Oxoglutarate <=> 3-Oxopropanoate + L-Glutamate (R00908, EC 2.6.1.19). Catalysed by 4-aminobutyrate aminotransferase: EKH57_14065.
  Acetyl-CoA => Malonyl-CoA. ATP + Acetyl-CoA + HCO3- <=> ADP + Orthophosphate + Malonyl-CoA (R00742, EC 6.4.1.2). Catalysed by acetyl-CoA/propionyl-CoA/long-chain acyl-CoA carboxylase, biotin carboxylase, biotin carboxyl carrier protein: EKH57_12375; acetyl-CoA/propionyl-CoA carboxylase carboxyl transferase subunit: EKH57_12350; acetyl-CoA/propionyl-CoA carboxylase, PccX subunit: EKH57_12355.
  Succinate <=> Succinyl-CoA. ATP + Succinate + CoA <=> ADP + Orthophosphate + Succinyl-CoA (R00405, EC 6.2.1.5). Catalysed by succinyl-CoA synthetase alpha subunit: sucD (EKH57_03250); succinyl-CoA synthetase beta subunit: EKH57_03245.
  Glycerone phosphate => Methylglyoxal. Glycerone phosphate <=> Methylglyoxal + Orthophosphate (R01016, EC 4.2.3.3). Catalysed by methylglyoxal synthase: EKH57_03440.

## Modules complete in this genome
  Propanoyl-CoA metabolism, propanoyl-CoA => succinyl-CoA (M00741)
